One subsystem of AGORA2 Streptococcus agalactiae LMG 14838, a genome-scale metabolic model of Streptococcus agalactiae LMG 14838, version 2.01: 8 reactions and 13 genes.

1. Alanine Racemase, EC 5.1.1.1
   L-alanine <-> D-alanine  (cytosol)
   Genes: WP_000369171.1 or WP_000625941.1 or SAG0137_RS15455
   Rhea 20252; KEGG R00401; MetaNetX MNXR95693

2. D-alanine--D-alanine ligase (EC 6.3.2.4)
   2 D-alanine + ATP -> ADP + D-Alanyl-D-alanine + H+ + phosphate  (cytosol)
   MetaNetX MNXR614

3. N-Acetyl-L-Aspartate Amidohydrolase, EC 3.5.1.15
   N-acetyl-L-aspartate(2-) + H2O -> Acetate + L-aspartate  (cytosol)
   Genes: SAG0137_RS15505
   MetaNetX MNXR101806

4. Argininosuccinate Synthase, EC 6.3.4.5
   L-aspartate + ATP + L-citrulline -> AMP + N(omega)-(L-Arginino)succinate + H+ + Diphosphate  (cytosol)
   Genes: WP_000514045.1 or SAG0137_RS23150
   Rhea 10935; KEGG R01954; MetaNetX MNXR95949

5. Argininosuccinate Lyase, EC 4.3.2.1
   N(omega)-(L-Arginino)succinate <-> L-arginine + Fumarate  (cytosol)
   Genes: SAG0137_RS23155 or WP_000164575.1
   Rhea 24023; KEGG R01086; MetaNetX MNXR95948

6. asparagine synthetase, EC 6.3.1.1
   L-aspartate + ATP + Ammonium -> AMP + L-asparagine + H+ + Diphosphate  (cytosol)
   Genes: SAG0137_RS13005
   MetaNetX MNXR81756

7. L-Asparagine Amidohydrolase / Cyanoamino Acid Metabolism / Nitrogen Metabolism Ec:3.5.1.1 Ec:3.5.1.38
   L-asparagine + H2O -> L-aspartate + Ammonium  (cytosol)
   Genes: SAG0137_RS15480 or WP_000723060.1
   MetaNetX MNXR81754

8. Aspartate Transaminase, EC 2.6.1.1
   2-Oxoglutarate + L-aspartate <-> L-glutamate + Oxaloacetate  (cytosol)
   Genes: WP_000221824.1 or SAG0137_RS13375
   Rhea 21827; KEGG R00355; MetaNetX MNXR96079

Genes: WP_000369171.1, WP_000625941.1, SAG0137_RS15455, SAG0137_RS23155, WP_000164575.1, WP_000514045.1, SAG0137_RS23150, SAG0137_RS13005, WP_000221824.1, SAG0137_RS13375, SAG0137_RS15505, SAG0137_RS15480, WP_000723060.1

Subsystem: Alanine and aspartate metabolism